# Sulfur cycle - Paucilactobacillus hokkaidonensis
KEGG pathway lho01320
Organism: Paucilactobacillus hokkaidonensis (Prokaryotes > Bacteria > Bacilli > Paucilactobacillus)
Genes are placed on KEGG's reference pathway by orthology. The organism may not use every step.
Only part of this genome's gene assignments is listed here.
Class: Pathway map

Sulfur is one of the six most common chemical elements CHNOPS that constitute living organisms. This map shows a biogeochemical cycle of sulfur compounds and how different microorganisms are responsible for chemical transformations under different environments including atmospheric, hydrospheric and lithospheric environments. Details of chemical reactions and responsible enzymes are shown in map00920 for Sulfur metabolism. Here chemical transformations are represented by KEGG modules, including sulfur reduction from elemental sulfur to hydrogen sulfide by sulfur-reducing bacteria and archaea, sulfide oxidation from hydrogen sulfide to elemental sulfur by sulfur-oxidizing phototrophs, sulfur oxidataion from thiosulfate to sulfate by sulfur-oxidizing chemotrophs, dissimilatory sulfate reduction by sulfate-reducing bacteria and archaea, and assimilatory sulfate reduction by both prokaryotes and eukaryotes excluding animals.

## Reactions
- Hydrogen sulfide => L-Cysteine. O-Acetyl-L-serine + Hydrogen sulfide <=> L-Cysteine + Acetate (R00897, EC 2.5.1.47). Catalysed by cysteine synthase: cysK (LOOC260_103710).

## Modules complete in this genome
- Cysteine biosynthesis, serine => cysteine (M00021)
